One subsystem of AGORA2 Streptococcus mutans TCI 294, a genome-scale metabolic model of Streptococcus mutans TCI 294, version 2.01: 11 reactions and 6 genes.

reaction | equation | compartment | EC | gene rule | PMID
UDP-apiose:apigenin 7-O-beta-D-glucoside 2-O-beta-D-apiofuranosyltransferase | Apigenin 7-O-beta-D-glucoside + UDP-apiose <=> Apigenin 7-O-[beta-D-apiosyl-(1->2)-beta-D-glucoside] + H+ + UDP | cytosol | - | KCE_RS0101330 | -
Digalacturonate hydrolase | Digalacturonate + H2O <=> 2 D-Galacturonate | cytosol | - | KCE_RS0103980 or WP_002265095.1 | -
Inulin degradation by beta-2->1-fructanase | 29 H2O + Chicory inulin => 29 D-Fructose + D-glucose | cytosol | - | - | -
Beta-2-1 fructan degradation, extracellular | 2 H2O + Kestose (2 fru, 1 glc inulin-type fructo-oligosaccharide) => 2 D-Fructose + D-glucose | extracellular space | 3.2.1.65 | - | -
Beta-2-1 fructan degradation, extracellular | 4 H2O + Kestopentaose (4 fru, 1 glc inulin-type fructo-oligosaccharide) => 4 D-Fructose + D-glucose | extracellular space | 3.2.1.65 | - | -
Beta-2-1 fructan degradation, extracellular | 3 H2O + Kestotetraose (3 fru, 1 glc inulin-type fructo-oligosaccharide) => 3 D-Fructose + D-glucose | extracellular space | 3.2.1.65 | - | -
a-galactosidase (stachyose) | H2O + Stachyose <=> D-Galactose + Raffinose | cytosol | 3.2.1.22 | KCE_RS0103950 or WP_019321218.1 | -
Raffinose galactohydrolase | H2O + Raffinose => D-Galactose + Sucrose | cytosol | 3.2.1.22 | WP_019321218.1 or KCE_RS0103950 | -
sucrose hydrolyzing enzyme | H2O + Sucrose => D-Fructose + D-glucose | cytosol | 3.2.1.26 | - | -
raffinose hydrolyzing enzyme | H2O + Raffinose => D-Fructose + Melibiose | cytosol | 3.2.1.26 | KCE_RS0100345 | -
a-galactosidase (melibiose) | H2O + Melibiose => D-Galactose + D-glucose | cytosol | 3.2.1.22 | WP_019321218.1 or KCE_RS0103950 | -

Subsystem: Plant polysaccharide degradation